One subsystem of RA10 (SystemsBioinformatics/pub-data), a genome-scale metabolic model of Pseudomonas putida KT2440: 3 reactions and 4 genes.

reaction | equation | compartment | EC | gene rule | PMID
D-glucarate dehydratase | D-glucarate => 5-dehydro-4-deoxy-D-glucarate + H2O | system | 4.2.1.40 | PP_4757 | -
5-dehydro-4-deoxy-D-glucarate dehydratase | 5-dehydro-4-deoxy-D-glucarate + H+ => CO2 + 2,5-dioxopentanoate + H2O | system | 4.2.1.41 | PP_3599 | -
alpha-ketoglutarate semialdehyde dehydrogenase;2,5-dioxopentanoate dehydrogenase;alpha-ketoglutaric semialdehyde dehydrogenase | 2,5-dioxopentanoate + NADP+ + H2O => 2-oxoglutarate + NADPH + 2 H+ | system | 1.2.1.26 | PP_1256 or PP_2694 | -

Genes: PP_4757, PP_3599, PP_1256, PP_2694

Subsystem: D-glucarate degradation II